Polyketide sugar unit biosynthesis in Rickettsia prowazekii str. Chernikova
Subsystem of Path2Models BMID000000141528, a genome-scale metabolic model of Rickettsia prowazekii str. Chernikova. It holds 1 reaction and 1 gene.
The model assigns no subsystems; reactions are grouped by the KEGG pathway of their KEGG reaction, so a group may be only a fragment of its pathway. Arrows are two-way because the pipeline did not curate directions.

- H(+) + dTDP-4-dehydro-6-deoxy-L-mannose(2-) + NADPH ⇌ NADP(+) + dTDP-6-deoxy-beta-L-mannose in the intracellular. dTDP-6-deoxy-L-talose:NADP+ 4-oxidoreductase (EC 1.1.1.133, 1.1.1.134), encoded by M9W_RS01685 [M9W_01615].